Glutamate metabolism in an organism or community that the file does not name
Subsystem of CS_bin_20_pep (JianfengLiu1/Biohydrogen_GEMs_iMeta), a genome-scale metabolic model of an organism or community that the file does not name. It holds 6 reactions and 7 genes.
The model file names no subsystems; reactions are grouped by the subsystem or pathway that their identifiers have in BiGG, VMH, KEGG or MetaCyc, so a group may be only a fragment of its pathway.

1. Glutaminase, EC 1.4.1.13, 1.4.7.1, 3.5.1.2, 3.5.1.38, 4.3.3.6, 6.3.4.2, 6.3.5.2, 6.3.5.4, 6.3.5.5
   L-Glutamine + H2O → L-Glutamate + Ammonium  (cytosol)
   Genes: CS_bin_20_GM001738 or (CS_bin_20_GM001638 and CS_bin_20_GM001639)

2. Glutamate Decarboxylase, EC 4.1.1.15
   L-Glutamate + H+ → 4-Aminobutanoate + CO2  (cytosol)
   Genes: CS_bin_20_GM000398 or CS_bin_20_GM001390

3. Glutamate dehydrogenase  NAD, EC 1.4.1.2, 1.4.1.3, 1.4.1.4
   L-Glutamate + H2O + NAD+ ⇌ 2-Oxoglutarate + H+ + NADH + Ammonium  (cytosol)
   Genes: CS_bin_20_GM000745

4. Glutamate dehydrogenase (NADP), EC 1.4.1.13, 1.4.1.3, 1.4.1.4
   L-Glutamate + H2O + NADP+ ⇌ 2-Oxoglutarate + H+ + NADPH + Ammonium  (cytosol)
   Genes: CS_bin_20_GM000745

5. Glutamate synthase  NADH2, EC 1.4.1.14
   2-Oxoglutarate + L-Glutamine + H+ + NADH → 2 L-Glutamate + NAD+  (cytosol)
   Genes: CS_bin_20_GM000119 or CS_bin_20_GM001738

6. Glutamate synthase (NADPH), EC 1.4.1.13
   2-Oxoglutarate + L-Glutamine + H+ + NADPH → 2 L-Glutamate + NADP+  (cytosol)
   Genes: CS_bin_20_GM000119 or CS_bin_20_GM001738 or (CS_bin_20_GM000119 and CS_bin_20_GM001738)